Cardiolipin Biosynthesis CL(15:1(9Z)/15:1(9Z)/15:1(11Z)/25:1(9Z)) (SMP0011357, PW012215)

Organism: Saccharomyces cerevisiae
Category: Metabolic

Summary:
The biosynthesis of cardiolipin (CL) begins in the endoplasmic reticulum. Glycerone phosphate interacts with an NADPH resulting in the release of NADP and glycerol 3-phosphate. Glycerol 3-phosphate reacts with glycerol-3-phosphate O-acyltransferase resulting in the release of 1-acyl-sn-glycerol 3-phosphate (lysophosphatidic acid or LysoPA). The resulting compound reacts with an acyl-CoA via lysophosphatidate acyltransferase, resulting in the release of a phosphatidic acid (PA or 1,2-diacyl-sn-glycerol 3-phosphate). Phosphatidic acid is transported to the mitochondrial outer membrane. Once in, it gets transported into the mitochondrial inner membrane. The phosphatidic acid reacts with cytidine triphosphate through a phosphatidate cytidyltransferase resulting in the release of a CDP-diacylglycerol (CDP-DG). The resulting compound reacts with a glycerol 3-phosphate through a CDP-diacylglycerol-glycerol-3-phosphate 3-phosphatidyltransferase resulting in the release of cytidine monophosphate and phosphatidylglycerophosphate (PGP). PGP reacts with phosphatidylglycerophosphatase GEP4 resulting in the release of phosphatidylglycerol (PG). PG reacts with a CDP-DG through a cardiolipin synthase resulting in the release of CL and cytidine monophosphate. Cardiolipin remodelling begins with the removal of an acyl chain to form 1-monolysocardiolipin (1-MLCL) via the lipase Cld1p. This is followed by the enzyme Taz1p transferring an acyl chain from a phospholipid (e.g. phosphatidylcholine) to reform cardiolipin.

Reactions and transport:
1. Hydrogen Ion + Glycerone phosphate + NADPH => NADP + Glycerol 3-phosphate
2. (2E)-Hexadecenoyl-CoA + Glycerol 3-phosphate => Coenzyme A + 1-palmitoylglycerol 3-phosphate; catalyst: Glycerol-3-phosphate O-acyltransferase (GPT2, SCT1)
3. Palmityl-CoA + 1-palmitoylglycerol 3-phosphate => Coenzyme A + PA(15:1(9Z)/15:1(9Z)); catalyst: oleoyl-CoA: lysophosphatidate acyltransferase (LOA1, ALE1, TGL4, SLC1, TGL5)
4. Transport: PA(15:1(9Z)/15:1(9Z)) [Mitochondrial Outer Membrane] => PA(15:1(9Z)/15:1(9Z)) [Inner Membrane]; transporter: Ups1/Mdm35p heterodimer (UPS1, MDM35)
5. Transport: PA(15:1(9Z)/15:1(9Z)) [Endoplasmic Reticulum] => PA(15:1(9Z)/15:1(9Z)) [Mitochondrial Outer Membrane]; transporter: ERMES COMPLEX (MMM1, MDM12, MDM10, MDM34)
6. Cytidine triphosphate + Hydrogen Ion + PA(15:1(9Z)/15:1(9Z)) => CDP-DG(15:1(9Z)/15:1(9Z)) + Pyrophosphate; catalyst: Phosphatidate cytidylyltransferase (CDS1, TAM41); EC 2.7.7.41
7. CDP-DG(15:1(9Z)/15:1(9Z)) + Glycerol 3-phosphate => PGP(15:1(9Z)/15:1(9Z)) + Cytidine monophosphate + Hydrogen Ion; catalyst: CDP-diacylglycerol--glycerol-3-phosphate 3-phosphatidyltransferase (PGS1); EC 2.7.8.5
8. PGP(15:1(9Z)/15:1(9Z)) + Water => PG(15:1(9Z)/15:1(9Z)) + Phosphate; catalyst: Phosphatidylglycerophosphatase GEP4, mitochondrial (GEP4); EC 3.1.3.27
9. PG(15:1(9Z)/15:1(9Z)) + CDP-DG(15:1(11Z)/25:1(9Z)) => Cytidine monophosphate + Hydrogen Ion + CL(15:1(9Z)/15:1(9Z)/15:1(11Z)/25:1(9Z)); catalyst: Cardiolipin synthase (CMP-forming) (CRD1); EC 2.7.8.41
10. CL(15:1(9Z)/15:1(9Z)/15:1(11Z)/25:1(9Z)) => CL(15:1(9Z)/15:1(9Z)/15:1(11Z)/25:1(9Z)) (the change is not specified)
11. CL(15:1(9Z)/15:1(9Z)/15:1(11Z)/25:1(9Z)) => 1-MLCL(0:0/16:0/16:0/16:0); catalyst: lipase Cldp1 (CENPK1137D_3078)
12. 1-MLCL(0:0/16:0/16:0/16:0) => 2-MLCL(16:0/16:0/16:0/0:0)
13. 2-MLCL(16:0/16:0/16:0/0:0) => 2-MLCL(16:0/16:0/16:0/0:0) (the change is not specified)
14. 2-MLCL(16:0/16:0/16:0/0:0) => CL(15:1(9Z)/15:1(9Z)/15:1(11Z)/25:1(9Z)); catalyst: transacylase Taz1p (CENPK1137D_1833)

Proteins:
Glycerol-3-phosphate O-acyltransferase 2 (GPT2, P36148); Glycerol-3-phosphate O-acyltransferase 1 (SCT1, P32784); acyl-CoA:lyso-phospholipid acyltransferase (ALE1, Q08548); Probable 1-acyl-sn-glycerol-3-phosphate acyltransferase (SLC1, P33333); Lipase 4 (TGL4, P36165); Lysophosphatidic acid:oleoyl-CoA acyltransferase 1 (LOA1, Q06508); Lipase 5 (TGL5, Q12043); CDP-diacylglycerol--glycerol-3-phosphate 3-phosphatidyltransferase (PGS1, P25578); Phosphatidate cytidylyltransferase, mitochondrial (TAM41, P53230); Phosphatidylglycerophosphatase GEP4, mitochondrial (GEP4, P38812); Protein UPS1, mitochondrial (UPS1, Q05776); Mitochondrial distribution and morphology protein 34 (MDM34, P53083); Phosphatidate cytidylyltransferase (CDS1, P38221); Mitochondrial distribution and morphology protein 35 (MDM35, O60200); Maintenance of mitochondrial morphology protein 1 (MMM1, P41800); Mitochondrial distribution and morphology protein 10 (MDM10, P18409); Mitochondrial distribution and morphology protein 12 (MDM12, Q92328); Cardiolipin synthase (CMP-forming) (CRD1, Q07560); lipase Cldp1 (CENPK1137D_3078, N1P9W4); transacylase Taz1p (CENPK1137D_1833, N1NWI7)

Metabolites:
(2E)-Hexadecenoyl-CoA; 1-MLCL(0:0/16:0/16:0/16:0); 1-palmitoylglycerol 3-phosphate; 2-MLCL(16:0/16:0/16:0/0:0); CDP-DG(15:1(11Z)/25:1(9Z)); CDP-DG(15:1(9Z)/15:1(9Z)); CL(15:1(9Z)/15:1(9Z)/15:1(11Z)/25:1(9Z)); Coenzyme A; Cytidine monophosphate; Cytidine triphosphate; Glycerol 3-phosphate; Glycerone phosphate; Hydrogen Ion; NADP; NADPH; PA(15:1(9Z)/15:1(9Z)); PG(15:1(9Z)/15:1(9Z)); PGP(15:1(9Z)/15:1(9Z)); Palmityl-CoA; Phosphate; Pyrophosphate; Water